One subsystem of AGORA2 Acinetobacter lwoffii ERR2221242, a genome-scale metabolic model of Acinetobacter lwoffii ERR2221242, version 2.01: 13 reactions and 11 genes.

1. 3,4-Dihydroxy-2-butanone-4-phosphate synthase, EC 4.1.99.12
   D-ribulose 5-phosphate(2-) → 3,4-dihydroxy-2-butanone 4-phosphate + Formate + H+  (cytosol)
   Genes: (ERR2221242.contigs.RAST.CDS.3058 or ERR2221242.contigs.RAST.CDS.469) and ERR2221242.contigs.RAST.CDS.3058

2. riboflavin synthase, EC 2.5.1.9
   4-(1-D-Ribitylamino)-5-aminouracil + 3,4-dihydroxy-2-butanone 4-phosphate → 6,7-Dimethyl-8-(1-D-ribityl)lumazine + 2 H2O + phosphate  (cytosol)
   Genes: ERR2221242.contigs.RAST.CDS.3059

3. riboflavin synthase, EC 2.5.1.9
   2 6,7-Dimethyl-8-(1-D-ribityl)lumazine → 4-(1-D-Ribitylamino)-5-aminouracil + Riboflavin  (cytosol)
   Genes: ERR2221242.contigs.RAST.CDS.2392

4. Riboflavin Kinase, EC 2.7.1.26
   ATP + Riboflavin → ADP + FMN + H+  (cytosol)
   Genes: ERR2221242.contigs.RAST.CDS.286 and ERR2221242.contigs.RAST.CDS.286

5. FMN Adenylyltransferase, EC 2.7.7.2
   ATP + FMN + H+ → FAD + Diphosphate  (cytosol)
   Genes: ERR2221242.contigs.RAST.CDS.286 and ERR2221242.contigs.RAST.CDS.286

6. FMN reductase, EC 1.5.1.29
   FMN + H+ + NADH → Reduced FMN + NAD+  (cytosol)
   Genes: ERR2221242.contigs.RAST.CDS.2223

7. Ferroxidase, EC 1.16.3.1
   4 Fe2+ + 4 H+ + O2 → 4 Fe3+ + 2 H2O  (cytosol)
   Genes: ERR2221242.contigs.RAST.CDS.2446

8. GTP cyclohydrolase II, EC 3.5.4.25
   GTP + 3 H2O → 2,5-Diamino-6-hydroxy-4-(5-phosphoribosylamino)-pyrimidine + Formate + 2 H+ + Diphosphate  (cytosol)
   Genes: ERR2221242.contigs.RAST.CDS.3058 or ERR2221242.contigs.RAST.CDS.469

9. diaminohydroxyphosphoribosylaminopyrimidine deaminase, EC 3.5.4.26
   2,5-Diamino-6-hydroxy-4-(5-phosphoribosylamino)-pyrimidine + H2O + H+ → 5-Amino-6-(5-phosphoribosylamino)uracil + Ammonium  (cytosol)
   Genes: ERR2221242.contigs.RAST.CDS.2394 and ERR2221242.contigs.RAST.CDS.2394

10. 5-amino-6-(5-phosphoribosylamino)uracil reductase, EC 1.1.1.193
   5-Amino-6-(5-phosphoribosylamino)uracil + H+ + NADPH → 5-Amino-6-(5-phosphoribitylamino)uracil + NADP+  (cytosol)
   Genes: ERR2221242.contigs.RAST.CDS.2394

11. pyrimidine phosphatase, EC 3.1.3.-
   5-Amino-6-(5-phosphoribitylamino)uracil + H2O → 4-(1-D-Ribitylamino)-5-aminouracil + phosphate  (cytosol)

12. GTP diphosphokinase, EC 2.7.6.5
   ATP + GTP → AMP + Guanosine 3-diphosphate 5-triphosphate + H+  (cytosol)
   Genes: ERR2221242.contigs.RAST.CDS.1448 or ERR2221242.contigs.RAST.CDS.2278

13. 5-Nucleotidase (dTMP), EC 3.1.3.35, 3.1.3.5, 3.1.3.89
   H2O + NMN → phosphate + N-Ribosylnicotinamide  (cytosol)
   Genes: ERR2221242.contigs.RAST.CDS.3048

Subsystem: Vitamin B2 metabolism